Carbon Metabolism in Pseudomonas aeruginosa UCBPP-PA14
Subsystem of created_PA14 (Linelili/Creation_Pipeline), a genome-scale metabolic model of Pseudomonas aeruginosa UCBPP-PA14. It holds 4 reactions and 5 genes.

reaction | equation | compartment | EC | gene rule | PMID
rxn01732: Itaconyl-CoA synthetase | CoA + GTP + Itaconate <-> Phosphate + GDP + Itaconyl-CoA | cytosol | 6.2.1.4 | PA14_43950 and PA14_43940 | -
rJB00258: Itaconyl-CoA hydratase | H2O + Itaconyl-CoA <-> L-Citramalyl-CoA | cytosol | - | PA14_52910 | -
rxn00177: Citramalyl-CoA lyase | L-Citramalyl-CoA <-> Pyruvate + Acetyl-CoA | cytosol | 4.1.3.24, 4.1.3.25 | PA14_52850 | -
rxn01734: Succinyl-CoA:itaconate-CoA transferase | Succinyl-CoA + Itaconate <-> Succinate + Itaconyl-CoA | cytosol | 2.8.3.20, 2.8.3.7 | PA14_52870 | -

Genes: PA14_43950, PA14_43940, PA14_52910, PA14_52870, PA14_52850